A KEGG organism pathway
Organism: Castor canadensis (American beaver) (Eukaryotes > Animals > Mammals > Rodents) (part 2 of 2)
Derived from the reference map by orthology, which does not show that the pathway is active here.

Reaction sequence 2:
26) Crotonoyl-CoA <=> (S)-3-Hydroxybutanoyl-CoA. (S)-3-Hydroxybutanoyl-CoA <=> Crotonoyl-CoA + H2O (R03026, EC 4.2.1.17). Catalysed by enoyl-CoA hydratase: Echs1; enoyl-CoA hydratase / 3-hydroxyacyl-CoA dehydrogenase / 3,2-trans-enoyl-CoA isomerase: 109695163; enoyl-CoA hydratase / long-chain 3-hydroxyacyl-CoA dehydrogenase: Hadha.
27) (S)-3-Hydroxybutanoyl-CoA <=> Acetoacetyl-CoA. (S)-3-Hydroxybutanoyl-CoA + NAD+ <=> Acetoacetyl-CoA + NADH + H+ (R01975, EC 1.1.1.35). Catalysed by 3-hydroxyacyl-CoA dehydrogenase: Hadh; enoyl-CoA hydratase / 3-hydroxyacyl-CoA dehydrogenase / 3,2-trans-enoyl-CoA isomerase: 109695163.
28) Acetoacetyl-CoA <=> Acetyl-CoA. 2 Acetyl-CoA <=> CoA + Acetoacetyl-CoA (R00238, EC 2.3.1.16, 2.3.1.9). Catalysed by acetyl-CoA C-acetyltransferase: Acat2, Acat1; acetyl-CoA acyltransferase 2: Acaa2; acetyl-CoA acyltransferase: Hadhb; acetyl-CoA acyltransferase 1: Acaa1, 109695737.

Reaction sequence 3:
1) Acyl-CoA + Acetyl-CoA => 3-Oxoacyl-CoA. Acyl-CoA + Acetyl-CoA <=> CoA + 3-Oxoacyl-CoA (R00391, EC 2.3.1.16). Catalysed by acetyl-CoA acyltransferase 2: Acaa2; acetyl-CoA acyltransferase: Hadhb.
2) 3-Oxoacyl-CoA => (3S)-3-Hydroxyacyl-CoA. (3S)-3-Hydroxyacyl-CoA + NAD+ <=> 3-Oxoacyl-CoA + NADH + H+ (R01778, EC 1.1.1.211, 1.1.1.35). Catalysed by 3-hydroxyacyl-CoA dehydrogenase: Hadh; enoyl-CoA hydratase / long-chain 3-hydroxyacyl-CoA dehydrogenase: Hadha.
3) (3S)-3-Hydroxyacyl-CoA => trans-2,3-Dehydroacyl-CoA. (3S)-3-Hydroxyacyl-CoA <=> trans-2,3-Dehydroacyl-CoA + H2O (R02685, EC 4.2.1.17). Catalysed by enoyl-CoA hydratase: Echs1; enoyl-CoA hydratase / long-chain 3-hydroxyacyl-CoA dehydrogenase: Hadha.
4) trans-2,3-Dehydroacyl-CoA => Acyl-CoA. Acyl-CoA + NADP+ <=> trans-2,3-Dehydroacyl-CoA + NADPH + H+ (R07162, EC 1.3.1.38). Catalysed by mitochondrial enoyl-[acyl-carrier protein] reductase / trans-2-enoyl-CoA reductase: Mecr.
5) From the substrate of step 1: Butanoyl-CoA + Acetyl-CoA <=> 3-Oxohexanoyl-CoA. Reaction R01177 (Acat2, Acat1, Acaa2, Hadhb, Acaa1, 109695737), as in step 24 of reaction sequence 2.
6) 3-Oxohexanoyl-CoA <=> (S)-Hydroxyhexanoyl-CoA. Reaction R04748 (Hadh, 109695163, Hadha), as in step 23 of reaction sequence 2.
7) (S)-Hydroxyhexanoyl-CoA <=> trans-Hex-2-enoyl-CoA. Reaction R04749 (Echs1, 109695163, Hadha), as in step 22 of reaction sequence 2.
8) trans-Hex-2-enoyl-CoA => Hexanoyl-CoA. trans-Hex-2-enoyl-CoA + NADPH + H+ <=> Hexanoyl-CoA + NADP+ (R06985, EC 1.3.1.38). Catalysed by mitochondrial enoyl-[acyl-carrier protein] reductase / trans-2-enoyl-CoA reductase: Mecr.
9) Hexanoyl-CoA + Acetyl-CoA <=> 3-Oxooctanoyl-CoA. Reaction R04747 (Acaa2, Hadhb, Acaa1, 109695737), as in step 20 of reaction sequence 2.
10) 3-Oxooctanoyl-CoA <=> (S)-3-Hydroxyoctanoyl-CoA. Reaction R04745 (Hadh, 109695163, Hadha), as in step 19 of reaction sequence 2.
11) (S)-3-Hydroxyoctanoyl-CoA <=> trans-Oct-2-enoyl-CoA. Reaction R04746 (Echs1, 109695163, Hadha), as in step 18 of reaction sequence 2.
12) trans-Oct-2-enoyl-CoA => Octanoyl-CoA. Octanoyl-CoA + NADP+ <=> trans-Oct-2-enoyl-CoA + NADPH + H+ (R03776, EC 1.3.1.38). Catalysed by mitochondrial enoyl-[acyl-carrier protein] reductase / trans-2-enoyl-CoA reductase: Mecr.
13) Octanoyl-CoA + Acetyl-CoA <=> 3-Oxodecanoyl-CoA. Reaction R03778 (Acaa2, Hadhb, Acaa1, 109695737), as in step 16 of reaction sequence 2.
14) 3-Oxodecanoyl-CoA <=> (S)-Hydroxydecanoyl-CoA. Reaction R04743 (Hadh, 109695163, Hadha), as in step 15 of reaction sequence 2.
15) (S)-Hydroxydecanoyl-CoA <=> trans-Dec-2-enoyl-CoA. Reaction R04744 (Echs1, 109695163, Hadha), as in step 14 of reaction sequence 2.
16) trans-Dec-2-enoyl-CoA => Decanoyl-CoA. Decanoyl-CoA + NADP+ <=> trans-Dec-2-enoyl-CoA + NADPH + H+ (R04753, EC 1.3.1.38). Catalysed by mitochondrial enoyl-[acyl-carrier protein] reductase / trans-2-enoyl-CoA reductase: Mecr.
17) Decanoyl-CoA + Acetyl-CoA <=> 3-Oxododecanoyl-CoA. Reaction R04742 (Acaa2, Hadhb, Acaa1, 109695737), as in step 12 of reaction sequence 2.
18) 3-Oxododecanoyl-CoA <=> (S)-3-Hydroxydodecanoyl-CoA. Reaction R04741 (Hadh, 109695163, Hadha), as in step 11 of reaction sequence 2.
19) (S)-3-Hydroxydodecanoyl-CoA <=> 2-trans-Dodecenoyl-CoA. Reaction R04170 (Echs1, 109695163, Hadha), as in step 10 of reaction sequence 2.
20) 2-trans-Dodecenoyl-CoA => Lauroyl-CoA. Lauroyl-CoA + NADP+ <=> 2-trans-Dodecenoyl-CoA + NADPH + H+ (R03856, EC 1.3.1.38). Catalysed by mitochondrial enoyl-[acyl-carrier protein] reductase / trans-2-enoyl-CoA reductase: Mecr.
21) Lauroyl-CoA + Acetyl-CoA <=> 3-Oxotetradecanoyl-CoA. Reaction R03858 (Acaa2, Hadhb, Acaa1, 109695737), as in step 8 of reaction sequence 2.
22) 3-Oxotetradecanoyl-CoA <=> (S)-3-Hydroxytetradecanoyl-CoA. Reaction R04739 (Hadh, 109695163, Hadha), as in step 7 of reaction sequence 2.
23) (S)-3-Hydroxytetradecanoyl-CoA <=> trans-Tetradec-2-enoyl-CoA. Reaction R04740 (Echs1, 109695163, Hadha), as in step 6 of reaction sequence 2.
24) trans-Tetradec-2-enoyl-CoA => Tetradecanoyl-CoA. Tetradecanoyl-CoA + NADP+ <=> trans-Tetradec-2-enoyl-CoA + NADPH + H+ (R03989, EC 1.3.1.38). Catalysed by mitochondrial enoyl-[acyl-carrier protein] reductase / trans-2-enoyl-CoA reductase: Mecr.
25) Tetradecanoyl-CoA + Acetyl-CoA <=> 3-Oxopalmitoyl-CoA. Reaction R03991 (Acaa2, Hadhb, Acaa1, 109695737), as in step 4 of reaction sequence 2.
26) 3-Oxopalmitoyl-CoA <=> (S)-3-Hydroxyhexadecanoyl-CoA. Reaction R04737 (Hadh, 109695163, Hadha), as in step 3 of reaction sequence 2.
27) (S)-3-Hydroxyhexadecanoyl-CoA <=> trans-Hexadec-2-enoyl-CoA. Reaction R04738 (Echs1, 109695163, Hadha), as in step 2 of reaction sequence 2.
28) trans-Hexadec-2-enoyl-CoA => Palmitoyl-CoA. Palmitoyl-CoA + NADP+ <=> trans-Hexadec-2-enoyl-CoA + NADPH + H+ (R01278, EC 1.3.1.38). Catalysed by mitochondrial enoyl-[acyl-carrier protein] reductase / trans-2-enoyl-CoA reductase: Mecr.

Reaction sequence 4:
1) (6Z,9Z,12Z,15Z,18Z,21Z)-Tetracosahexaenoyl-CoA => (2E,6Z,9Z,12Z,15Z,18Z,21Z)-Tetracosaheptaenoyl-CoA. (6Z,9Z,12Z,15Z,18Z,21Z)-Tetracosahexaenoyl-CoA + Oxygen <=> (2E,6Z,9Z,12Z,15Z,18Z,21Z)-Tetracosaheptaenoyl-CoA + Hydrogen peroxide (R07934, EC 1.3.3.6). Catalysed by acyl-CoA oxidase: Acox1, Acox3.
2) (2E,6Z,9Z,12Z,15Z,18Z,21Z)-Tetracosaheptaenoyl-CoA => (3R,6Z,9Z,12Z,15Z,18Z,21Z)-3-Hydroxytetracosahexaenoyl-CoA. (3R,6Z,9Z,12Z,15Z,18Z,21Z)-3-Hydroxytetracosahexaenoyl-CoA <=> (2E,6Z,9Z,12Z,15Z,18Z,21Z)-Tetracosaheptaenoyl-CoA + H2O (R07935, EC 4.2.1.119). Catalysed by (3R)-3-hydroxyacyl-CoA dehydrogenase / 3a,7a,12a-trihydroxy-5b-cholest-24-enoyl-CoA hydratase / enoyl-CoA hydratase 2: Hsd17b4 (109674145).
3) (3R,6Z,9Z,12Z,15Z,18Z,21Z)-3-Hydroxytetracosahexaenoyl-CoA => (6Z,9Z,12Z,15Z,18Z,21Z)-3-Oxotetracosahexaenoyl-CoA. (3R,6Z,9Z,12Z,15Z,18Z,21Z)-3-Hydroxytetracosahexaenoyl-CoA + NAD+ <=> (6Z,9Z,12Z,15Z,18Z,21Z)-3-Oxotetracosahexaenoyl-CoA + NADH + H+ (R07936, EC 1.1.1.-). Catalysed by (3R)-3-hydroxyacyl-CoA dehydrogenase / 3a,7a,12a-trihydroxy-5b-cholest-24-enoyl-CoA hydratase / enoyl-CoA hydratase 2: Hsd17b4.
4) (6Z,9Z,12Z,15Z,18Z,21Z)-3-Oxotetracosahexaenoyl-CoA => (4Z,7Z,10Z,13Z,16Z,19Z)-Docosahexaenoyl-CoA. (4Z,7Z,10Z,13Z,16Z,19Z)-Docosahexaenoyl-CoA + Acetyl-CoA <=> CoA + (6Z,9Z,12Z,15Z,18Z,21Z)-3-Oxotetracosahexaenoyl-CoA (R07937, EC 2.3.1.16, 2.3.1.176). Catalysed by acetyl-CoA acyltransferase 1: Acaa1, 109695737; sterol carrier protein 2: Scp2 (109693360).
5) New starting compound: (6Z,9Z,12Z,15Z,18Z)-Tetracosapentaenoyl-CoA => (2E,6Z,9Z,12Z,15Z,18Z)-Tetracosahexaenoyl-CoA. (6Z,9Z,12Z,15Z,18Z)-Tetracosapentaenoyl-CoA + Oxygen <=> (2E,6Z,9Z,12Z,15Z,18Z)-Tetracosahexaenoyl-CoA + Hydrogen peroxide (R07950, EC 1.3.3.6). Catalysed by acyl-CoA oxidase: Acox1, Acox3.
6) (2E,6Z,9Z,12Z,15Z,18Z)-Tetracosahexaenoyl-CoA => (3R,6Z,9Z,12Z,15Z,18Z)-3-Hydroxytetracosapentaenoyl-CoA. (3R,6Z,9Z,12Z,15Z,18Z)-3-Hydroxytetracosapentaenoyl-CoA <=> (2E,6Z,9Z,12Z,15Z,18Z)-Tetracosahexaenoyl-CoA + H2O (R07951, EC 4.2.1.119). Catalysed by (3R)-3-hydroxyacyl-CoA dehydrogenase / 3a,7a,12a-trihydroxy-5b-cholest-24-enoyl-CoA hydratase / enoyl-CoA hydratase 2: Hsd17b4.
7) (3R,6Z,9Z,12Z,15Z,18Z)-3-Hydroxytetracosapentaenoyl-CoA => (6Z,9Z,12Z,15Z,18Z)-3-Oxotetracosapentaenoyl-CoA. (3R,6Z,9Z,12Z,15Z,18Z)-3-Hydroxytetracosapentaenoyl-CoA + NAD+ <=> (6Z,9Z,12Z,15Z,18Z)-3-Oxotetracosapentaenoyl-CoA + NADH + H+ (R07952, EC 1.1.1.-). Catalysed by (3R)-3-hydroxyacyl-CoA dehydrogenase / 3a,7a,12a-trihydroxy-5b-cholest-24-enoyl-CoA hydratase / enoyl-CoA hydratase 2: Hsd17b4.
8) (6Z,9Z,12Z,15Z,18Z)-3-Oxotetracosapentaenoyl-CoA => (4Z,7Z,10Z,13Z,16Z)-Docosapentaenoyl-CoA. (4Z,7Z,10Z,13Z,16Z)-Docosapentaenoyl-CoA + Acetyl-CoA <=> CoA + (6Z,9Z,12Z,15Z,18Z)-3-Oxotetracosapentaenoyl-CoA (R07953, EC 2.3.1.16, 2.3.1.176). Catalysed by acetyl-CoA acyltransferase 1: Acaa1, 109695737; sterol carrier protein 2: Scp2.

Reaction sequence 5:
1) Acetyl-CoA => Malonyl-CoA. ATP + Acetyl-CoA + HCO3- <=> ADP + Orthophosphate + Malonyl-CoA (R00742, EC 6.4.1.2). Catalysed by acetyl-CoA carboxylase / biotin carboxylase 1: Acaca (109695455).
2) Malonyl-CoA => Malonyl-[acyl-carrier protein]. Malonyl-CoA + Acyl-carrier protein <=> CoA + Malonyl-[acyl-carrier protein] (R01626, EC 2.3.1.39, 2.3.1.85). Catalysed by [acyl-carrier-protein] S-malonyltransferase: Mcat (109693100); fatty acid synthase, animal type: Fasn.
3) From the substrate of step 1: Acetyl-CoA => Acetyl-[acyl-carrier protein]. Acetyl-CoA + Acyl-carrier protein <=> CoA + Acetyl-[acyl-carrier protein] (R01624, EC 2.3.1.85). Catalysed by fatty acid synthase, animal type: Fasn.
4) Acetyl-[acyl-carrier protein] + Malonyl-[acyl-carrier protein] => Acetoacetyl-[acp]. Reaction R04355 (Fasn, Oxsm), as in step 1 of reaction sequence 1.

Further reactions:
- Hexadecanoic acid => Palmitoyl-CoA. ATP + Hexadecanoic acid + CoA <=> AMP + Palmitoyl-CoA + Diphosphate (R01280, EC 6.2.1.3). Catalysed by long-chain-fatty-acid---CoA ligase: Acsl4 (109683213), Acsl5 (109688566), Acsl1 (109694085), Acsl6 (109697116), Acsl3 (109700827); long-chain-fatty-acid---CoA ligase: Acsbg1 (109682386), Acsbg2 (109688224), 109688225.
- Hexadecanoyl-[acp] => Hexadecanoic acid. Hexadecanoyl-[acp] + H2O <=> Acyl-carrier protein + Hexadecanoic acid (R01706, EC 2.3.1.85). Catalysed by fatty acid synthase, animal type: Fasn.
- Hexadecanoyl-[acp] => 3-Oxostearoyl-[acp]. Hexadecanoyl-[acp] + Malonyl-[acyl-carrier protein] <=> 3-Oxostearoyl-[acp] + Acyl-carrier protein + CO2 (R07762, EC 2.3.1.179, 2.3.1.199). Catalysed by 3-oxoacyl-[acyl-carrier-protein] synthase II: Oxsm; elongation of very long chain fatty acids protein 6: Elovl6 (109700926).
- Palmitoyl-CoA => Hexadecanoic acid. Palmitoyl-CoA + H2O <=> CoA + Hexadecanoic acid (R01274, EC 3.1.2.22). Catalysed by palmitoyl-protein thioesterase: Ppt2 (109690406), Ppt1 (109691574).
- Palmitoyl-CoA => 3-Oxostearoyl-CoA. Malonyl-CoA + Palmitoyl-CoA <=> 3-Oxostearoyl-CoA + CoA + CO2 (R07758, EC 2.3.1.199). Catalysed by elongation of very long chain fatty acids protein 6: Elovl6.
- 3-Oxostearoyl-CoA => 3-Hydroxyoctadecanoyl-CoA. 3-Oxostearoyl-CoA + NADPH + H+ <=> 3-Hydroxyoctadecanoyl-CoA + NADP+ (R07759, EC 1.1.1.330). Catalysed by 17beta-estradiol 17-dehydrogenase / very-long-chain 3-oxoacyl-CoA reductase: Hsd17b12 (109700741).
- 3-Hydroxyoctadecanoyl-CoA => (2E)-Octadecenoyl-CoA. 3-Hydroxyoctadecanoyl-CoA <=> (2E)-Octadecenoyl-CoA + H2O (R07760, EC 4.2.1.134). Catalysed by very-long-chain (3R)-3-hydroxyacyl-CoA dehydratase: Hacd3 (109692334), Hacd4 (109697197), Hacd1 (109697405), Hacd2 (109701080).
- (2E)-Octadecenoyl-CoA => Stearoyl-CoA. (2E)-Octadecenoyl-CoA + NADPH + H+ <=> Stearoyl-CoA + NADP+ (R07761, EC 1.3.1.93). Catalysed by very-long-chain enoyl-CoA reductase: Tecr (109686636).
- Links Stearoyl-CoA and Oleoyl-CoA. Stearoyl-CoA + 2 Ferrocytochrome b5 + Oxygen + 2 H+ <=> Oleoyl-CoA + 2 Ferricytochrome b5 + 2 H2O (R02222, EC 1.14.19.1). Catalysed by stearoyl-CoA desaturase (Delta-9 desaturase): 109680994, Scd (109698140), 109698144, 109702759.
- Linoleoyl-CoA => gamma-Linolenoyl-CoA. Linoleoyl-CoA + 2 Ferrocytochrome b5 + Oxygen + 2 H+ <=> gamma-Linolenoyl-CoA + 2 Ferricytochrome b5 + 2 H2O (R03814, EC 1.14.19.3). Catalysed by acyl-CoA 6-desaturase (Delta-6 desaturase): Fads2 (109695673).
- (9Z,12Z,15Z)-Octadecatrienoyl-CoA => (6Z,9Z,12Z,15Z)-Octadecatetraenoyl-CoA. (9Z,12Z,15Z)-Octadecatrienoyl-CoA + 2 Ferrocytochrome b5 + Oxygen + 2 H+ <=> (6Z,9Z,12Z,15Z)-Octadecatetraenoyl-CoA + 2 Ferricytochrome b5 + 2 H2O (R07933, EC 1.14.19.3). Catalysed by acyl-CoA 6-desaturase (Delta-6 desaturase): Fads2.
- Oleoyl-CoA => (6Z,9Z)-Octadecadienoyl-CoA. Oleoyl-CoA + 2 Ferrocytochrome b5 + Oxygen + 2 H+ <=> (6Z,9Z)-Octadecadienoyl-CoA + 2 Ferricytochrome b5 + 2 H2O (R12167, EC 1.14.19.3). Catalysed by acyl-CoA 6-desaturase (Delta-6 desaturase): Fads2.
- L-Palmitoylcarnitine => Palmitoyl-CoA. Palmitoyl-CoA + L-Carnitine <=> CoA + L-Palmitoylcarnitine (R01923, EC 2.3.1.21). Catalysed by carnitine O-palmitoyltransferase 1, liver isoform: Cpt1a (109700002); carnitine O-palmitoyltransferase 2: Cpt2 (109682869); carnitine O-palmitoyltransferase 1, muscle isoform: Cpt1b (109697469); carnitine O-palmitoyltransferase 1, brain isoform: Cpt1c (109683908).
- (9Z,12Z,15Z,18Z,21Z)-Tetracosapentaenoyl-CoA => (6Z,9Z,12Z,15Z,18Z,21Z)-Tetracosahexaenoyl-CoA. (9Z,12Z,15Z,18Z,21Z)-Tetracosapentaenoyl-CoA + 2 Ferrocytochrome b5 + Oxygen + 2 H+ <=> (6Z,9Z,12Z,15Z,18Z,21Z)-Tetracosahexaenoyl-CoA + 2 Ferricytochrome b5 + 2 H2O (R11110, EC 1.14.19.3). Catalysed by acyl-CoA 6-desaturase (Delta-6 desaturase): Fads2.
- (9Z,12Z,15Z,18Z)-Tetracosatetraenoyl-CoA => (6Z,9Z,12Z,15Z,18Z)-Tetracosapentaenoyl-CoA. (9Z,12Z,15Z,18Z)-Tetracosatetraenoyl-CoA + 2 Ferrocytochrome b5 + Oxygen + 2 H+ <=> (6Z,9Z,12Z,15Z,18Z)-Tetracosapentaenoyl-CoA + 2 Ferricytochrome b5 + 2 H2O (R11111, EC 1.14.19.3). Catalysed by acyl-CoA 6-desaturase (Delta-6 desaturase): Fads2.
- Icosenoyl-CoA => (8Z,11Z)-Icosadienoyl-CoA. Icosenoyl-CoA + 2 Ferrocytochrome b5 + Oxygen + 2 H+ <=> (8Z,11Z)-Icosadienoyl-CoA + 2 Ferricytochrome b5 + 2 H2O (R12168, EC 1.14.19.3). Catalysed by acyl-CoA 6-desaturase (Delta-6 desaturase): Fads2.
- (8Z,11Z)-Icosadienoyl-CoA => (5Z,8Z,11Z)-Icosatrienoyl-CoA. (8Z,11Z)-Icosadienoyl-CoA + 2 Ferrocytochrome b5 + Oxygen + 2 H+ <=> (5Z,8Z,11Z)-Icosatrienoyl-CoA + 2 Ferricytochrome b5 + 2 H2O (R12169, EC 1.14.19.44). Catalysed by acyl-CoA (8-3)-desaturase (Delta-5 desaturase): Fads1 (109685566).
- (11Z,14Z,17Z)-Icosatrienoyl-CoA => (8Z,11Z,14Z,17Z)-Icosatetraenoyl-CoA. (11Z,14Z,17Z)-Icosatrienoyl-CoA + 2 Ferrocytochrome b5 + Oxygen + 2 H+ <=> (8Z,11Z,14Z,17Z)-Icosatetraenoyl-CoA + 2 Ferricytochrome b5 + 2 H2O (R12170, EC 1.14.19.3). Catalysed by acyl-CoA 6-desaturase (Delta-6 desaturase): Fads2.
- (8Z,11Z,14Z,17Z)-Icosatetraenoyl-CoA => (5Z,8Z,11Z,14Z,17Z)-Icosapentaenoyl-CoA. (8Z,11Z,14Z,17Z)-Icosatetraenoyl-CoA + 2 Ferrocytochrome b5 + Oxygen + 2 H+ <=> (5Z,8Z,11Z,14Z,17Z)-Icosapentaenoyl-CoA + 2 Ferricytochrome b5 + 2 H2O (R11060, EC 1.14.19.44). Catalysed by acyl-CoA (8-3)-desaturase (Delta-5 desaturase): Fads1.
- (11Z,14Z)-Icosadienoyl-CoA => 8,11,14-Eicosatrienoyl-CoA. (11Z,14Z)-Icosadienoyl-CoA + 2 Ferrocytochrome b5 + Oxygen + 2 H+ <=> 8,11,14-Eicosatrienoyl-CoA + 2 Ferricytochrome b5 + 2 H2O (R12171, EC 1.14.19.3). Catalysed by acyl-CoA 6-desaturase (Delta-6 desaturase): Fads2.
- 8,11,14-Eicosatrienoyl-CoA => Arachidonyl-CoA. 8,11,14-Eicosatrienoyl-CoA + 2 Ferrocytochrome b5 + Oxygen + 2 H+ <=> Arachidonyl-CoA + 2 Ferricytochrome b5 + 2 H2O (R11059, EC 1.14.19.44). Catalysed by acyl-CoA (8-3)-desaturase (Delta-5 desaturase): Fads1.
- Malonate => Malonyl-CoA. ATP + Malonate + CoA <=> AMP + Diphosphate + Malonyl-CoA (R12300, EC 6.2.1.76, 6.2.1.-). Catalysed by malonyl-CoA/methylmalonyl-CoA synthetase: Acsf3 (109692748).

Other genes on the map:
- Elovl2 (109678157): elongation of very long chain fatty acids protein 2 [K10205; EC 2.3.1.199]
- Elovl5 (109696848): elongation of very long chain fatty acids protein 5 [K10244; EC 2.3.1.199]
- Elovl1 (109694041): elongation of very long chain fatty acids protein 1 [K10247; EC 2.3.1.199]
- Elovl3 (109691307): elongation of very long chain fatty acids protein 3 [K10248; EC 2.3.1.199]
- Elovl4 (109698009): elongation of very long chain fatty acids protein 4 [K10249; EC 2.3.1.199]
- Elovl7 (109702323): elongation of very long chain fatty acids protein 7 [K10250; EC 2.3.1.199]
- Hsd17b8 (109686670): estradiol 17-beta-dehydrogenase 8 isoform X1 [K13370; EC 1.1.1.62, 1.1.1.239]

The pathway described above: Fatty acid metabolism - Castor canadensis (American beaver)
KEGG pathway ccan01212

Modules complete in this genome:
- beta-Oxidation, acyl-CoA synthesis (M00086)
- Fatty acid elongation in endoplasmic reticulum (M00415)
- Fatty acid biosynthesis, initiation (M00082)
- Fatty acid biosynthesis, elongation (M00083)
- Fatty acid elongation in mitochondria (M00085)
- beta-Oxidation (M00087)
- beta-Oxidation, peroxisome, VLCFA (M00861)
